Cardiolipin Biosynthesis CL(12:0/a-21:0/a-21:0/i-21:0) (SMP0266991)

Organism: Mus musculus
Category: Metabolite Pathway / Metabolic

Summary:
Cardiolipin (CL) is an important component of the inner mitochondrial membrane where it constitutes about 20% of the total lipid composition. It is essential for the optimal function of numerous enzymes that are involved in mitochondrial energy metabolism (Wikipedia). Cardiolipin biosynthesis occurs mainly in the mitochondria, but there also exists an alternative synthesis route for CDP-diacylglycerol that takes place in the endoplasmic reticulum. This second route may supplement this pathway. All membrane-localized enzymes are coloured dark green in the image. First, dihydroxyacetone phosphate (or glycerone phosphate) from glycolysis is used by the cytosolic enzyme glycerol-3-phosphate dehydrogenase [NAD(+)] to synthesize sn-glycerol 3-phosphate. Second, the mitochondrial outer membrane enzyme glycerol-3-phosphate acyltransferase esterifies an acyl-group to the sn-1 position of sn-glycerol 3-phosphate to form 1-acyl-sn-glycerol 3-phosphate (lysophosphatidic acid or LPA). Third, the enzyme 1-acyl-sn-glycerol-3-phosphate acyltransferase converts LPA into phosphatidic acid (PA or 1,2-diacyl-sn-glycerol 3-phosphate) by esterifying an acyl-group to the sn-2 position of the glycerol backbone. PA is then transferred to the inner mitochondrial membrane to continue cardiolipin synthesis. Fourth, magnesium-dependent phosphatidate cytidylyltransferase catalyzes the conversion of PA into CDP-diacylglycerol. Fifth, CDP-diacylglycerol--glycerol-3-phosphate 3-phosphatidyltransferase synthesizes phosphatidylglycerophosphate (PGP). Sixth, phosphatidylglycerophosphatase and protein-tyrosine phosphatase dephosphorylates PGP to form phosphatidylglycerol (PG). Last, cardiolipin synthase catalyzes the synthesis of cardiolipin by transferring a phosphatidyl group from a second CDP-diacylglycerol to PG. It requires a divalent metal cation cofactor.

Reactions among these elements:
1. Dihydroxyacetone phosphate + NADH => Glycerol 3-phosphate + NAD; catalyst: Glycerol-3-phosphate dehydrogenase [NAD(+)], cytoplasmic (Gpd1)
2. Lauroyl-CoA + Glycerol 3-phosphate => Coenzyme A + LysoPA(12:0/0:0); catalyst: Glycerol-3-phosphate acyltransferase (Gpam), glycerol-3-phosphate acyltransferase

Proteins:
Glycerol-3-phosphate dehydrogenase [NAD(+)], cytoplasmic (Gpd1, P13707); Glycerol-3-phosphate dehydrogenase [NAD(+)], cytoplasmic (Gpd1, Q5DTS5); 1-Acyl-sn-glycerol-3-phosphate acyltransferase epsilon (Agpat5, Q9D1E8); 1-acyl-sn-glycerol-3-phosphate acyltransferase epsilon (Agpat5, Q8CGN6); Phosphatidate cytidylyltransferase 2 (Cds2, Q99L43); Phosphatidate cytidylyltransferase 2 (Cds2, Q6NSU1); CDP-diacylglycerol--glycerol-3-phosphate 3-phosphatidyltransferase, mitochondrial (Pgs1, Q8BHF7); CDP-diacylglycerol--glycerol-3-phosphate 3-phosphatidyltransferase, mitochondrial (Pgs1, Q8R4R7); Phosphatidylglycerophosphatase and protein-tyrosine phosphatase 1 (Ptpmt1, Q66GT5); Phosphatidylglycerophosphatase and protein-tyrosine phosphatase 1 (Ptpmt1, Q9D622); Glycerol-3-phosphate acyltransferase; Cardiolipin synthase

Genes in the diagram:
Gpam, Crls1

Metabolites:
Anteisoheneicosanoyl-CoA; CDP-DG(a-21:0/i-21:0); Coenzyme A; Cytidine monophosphate; Cytidine triphosphate; Dihydroxyacetone phosphate; Glycerol 3-phosphate; Hydrogen Ion; Lauroyl-CoA; LysoPA(12:0/0:0); NAD; NADH; PG(16:0/16:0); Phosphate; Pyrophosphate; Water

References:
PMID 3027100, PMID 3755721, PMID 3015943, PMID 1721057, PMID 16682971, PMID 16141072